A KEGG organism pathway
Organism: Xanthomonas sp. CFBP 8443 (Prokaryotes > Bacteria > other Gammaproteobacteria > Xanthomonas)
Projected from a reference pathway through KEGG orthologs, so not all of it need apply to this organism.
Only part of this genome's gene assignments is listed here.

[Genes]
  gspD (NUG20_04260): general secretion pathway protein D [K02453]
  gspG (NUG20_04220): general secretion pathway protein G [K02456]
  gspM (NUG20_04250): general secretion pathway protein M [K02462]
  secE (NUG20_05365): preprotein translocase subunit SecE [K03073]
  secF (NUG20_08625): preprotein translocase subunit SecF [K03074]
  secG (NUG20_08195): preprotein translocase subunit SecG [K03075]
  secY (NUG20_05530): preprotein translocase subunit SecY [K03076]
  ftsY (NUG20_08395): fused signal recognition particle receptor [K03110]
  tatA (NUG20_00485): sec-independent protein translocase protein TatA [K03116]
  tatB (NUG20_00480): sec-independent protein translocase protein TatB [K03117]
  tatC (NUG20_00475): sec-independent protein translocase protein TatC [K03118]
  virB11 (NUG20_13155): type IV secretion system protein VirB11 [K03196; EC 7.4.2.8]
  yajC (NUG20_08615): preprotein translocase subunit YajC [K03210]
  yidC (NUG20_21830): YidC/Oxa1 family membrane protein insertase [K03217]
  tssM (NUG20_01225): type VI secretion system protein ImpL [K11891]
  tssH (NUG20_01155): type VI secretion system protein VasG [K11907]

The pathway described above: Bacterial secretion system - Xanthomonas sp. CFBP 8443
KEGG pathway xaf03070
Class: Environmental Information Processing > Membrane transport
